P3_C4 (Mvgnu/glyclact): Selenoamino acid metabolism
Organism: an organism or community that the file does not name
4 reactions and 1 gene.
The model file names no subsystems; reactions are grouped by the subsystem or pathway that their identifiers have in BiGG, VMH, KEGG or MetaCyc, so a group may be only a fragment of its pathway.

reaction | equation | compartment | EC | gene rule | PMID
Selenate adenylyltransferase | ATP + H+ + Selenate → Adenylylselenate + Diphosphate | cytosol | 2.7.7.4 | - | -
Adenylyl-selenate kinase | Adenylylselenate + ATP → 3'-Phosphoadenylylselenate + ADP + H+ | cytosol | 2.7.1.25 | - | -
O3-Acetyl-L-serine acetate-lyase (adding hydrogen sulfide), cytosol | O-Acetyl-L-serine + Selenide → Acetate + Selenocysteine | cytosol | 2.5.1.47 | - | -
Selenocysteine lyase (nadph) | NADPH + Selenocysteine → L-Alanine + NADP+ + Selenide | cytosol | - | ACBEEBDG_05937 | -